Pathway: Metabolic pathways - Bacillus spizizenii TU-B-10 (part 4 of 8)
KEGG pathway bst01100
Organism: Bacillus spizizenii TU-B-10 (Prokaryotes > Bacteria > Bacilli > Bacillus)
Derived from the reference map by orthology, which does not show that the pathway is active here.

## Thiamine salvage pathway, HMP/HET => TMP (module M00899, complete in this genome)
4. 4-Amino-5-hydroxymethyl-2-methylpyrimidine diphosphate + 4-Methyl-5-(2-phosphooxyethyl)thiazole <=> Thiamin monophosphate. 4-Amino-5-hydroxymethyl-2-methylpyrimidine diphosphate + 4-Methyl-5-(2-phosphooxyethyl)thiazole <=> Diphosphate + Thiamin monophosphate (R03223, EC 2.5.1.3). Catalysed by thiamine-phosphate pyrophosphorylase: thiE.

## Serine biosynthesis, glycerate-3P => serine (module M00020, complete in this genome)
1. 3-Phospho-D-glycerate <=> 3-Phosphonooxypyruvate. 3-Phospho-D-glycerate + NAD+ <=> 3-Phosphonooxypyruvate + NADH + H+ (R01513, EC 1.1.1.95). Catalysed by D-3-phosphoglycerate dehydrogenase / 2-oxoglutarate reductase: GYO_2234, serA (GYO_2539).
2. 3-Phosphonooxypyruvate <=> O-Phospho-L-serine. O-Phospho-L-serine + 2-Oxoglutarate <=> 3-Phosphonooxypyruvate + L-Glutamate (R04173, EC 2.6.1.52). Catalysed by phosphoserine aminotransferase: serC (GYO_1296).
3. O-Phospho-L-serine <=> L-Serine. O-Phospho-L-serine + H2O <=> L-Serine + Orthophosphate (R00582, EC 3.1.3.3). Catalysed by phosphoserine phosphatase: GYO_3144.

## C10-C20 isoprenoid biosynthesis, bacteria (module M00364, complete in this genome)
1. Dimethylallyl diphosphate + Isopentenyl diphosphate <=> Geranyl diphosphate. Dimethylallyl diphosphate + Isopentenyl diphosphate <=> Diphosphate + Geranyl diphosphate (R01658, EC 2.5.1.1). Catalysed by geranylgeranyl diphosphate synthase, type II: GYO_2688.
2. Geranyl diphosphate + Isopentenyl diphosphate <=> trans,trans-Farnesyl diphosphate. Geranyl diphosphate + Isopentenyl diphosphate <=> Diphosphate + trans,trans-Farnesyl diphosphate (R02003, EC 2.5.1.10). Catalysed by geranylgeranyl diphosphate synthase, type II: GYO_2688.
3. trans,trans-Farnesyl diphosphate + Isopentenyl diphosphate <=> Geranylgeranyl diphosphate. trans,trans-Farnesyl diphosphate + Isopentenyl diphosphate <=> Diphosphate + Geranylgeranyl diphosphate (R02061, EC 2.5.1.29). Catalysed by geranylgeranyl diphosphate synthase, type II: GYO_2688.

## Proline biosynthesis, glutamate => proline (module M00015, complete in this genome)
1. L-Glutamate <=> L-Glutamyl 5-phosphate. ATP + L-Glutamate <=> ADP + L-Glutamyl 5-phosphate (R00239, EC 2.7.2.11). Catalysed by glutamate 5-kinase: proB (GYO_1631), proJ (GYO_2218).
2. L-Glutamyl 5-phosphate <=> L-Glutamate 5-semialdehyde. L-Glutamate 5-semialdehyde + Orthophosphate + NADP+ <=> L-Glutamyl 5-phosphate + NADPH + H+ (R03313, EC 1.2.1.41). Catalysed by glutamate-5-semialdehyde dehydrogenase: proA (GYO_1632).
3. L-Glutamate 5-semialdehyde <=> (S)-1-Pyrroline-5-carboxylate. L-Glutamate 5-semialdehyde <=> (S)-1-Pyrroline-5-carboxylate + H2O (R03314). Non-enzymatic.
4. (S)-1-Pyrroline-5-carboxylate <=> L-Proline. Reaction R01251 (proG, proH, proI), as in step 3 of module M00972.

## Assimilatory nitrate reduction, nitrate => ammonia (module M00531, complete in this genome)
1. Nitrate <=> Nitrite. Nitrite + Acceptor + H2O <=> Nitrate + Reduced acceptor (R00798, EC 1.7.99.-). Catalysed by nitrate reductase / nitrite oxidoreductase, alpha subunit: GYO_4108; nitrate reductase / nitrite oxidoreductase, beta subunit: narH (GYO_4107); assimilatory nitrate reductase catalytic subunit: GYO_0538; nitrate reductase gamma subunit: narI (GYO_4105).
2. Nitrite <=> Ammonia. Ammonia + 3 NAD+ + 2 H2O <=> Nitrite + 3 NADH + 3 H+ (R00787, EC 1.7.1.4). Catalysed by nitrite reductase [NAD(P)H] small subunit: nirD (GYO_0536); nitrite reductase [NAD(P)H] large subunit: GYO_0537, GYO_0539. Alternatively: Ammonia + 3 NADP+ + 2 H2O <=> Nitrite + 3 NADPH + 3 H+ (R00789, EC 1.7.1.4). Catalysed by nitrite reductase [NAD(P)H] small subunit: nirD; nitrite reductase [NAD(P)H] large subunit: GYO_0537, GYO_0539.

## Phosphatidylethanolamine (PE) biosynthesis, PA => PS => PE (module M00093, complete in this genome)
1. Phosphatidate <=> CDP-diacylglycerol. CTP + Phosphatidate <=> Diphosphate + CDP-diacylglycerol (R01799, EC 2.7.7.41). Catalysed by phosphatidate cytidylyltransferase: GYO_2009.
2. CDP-diacylglycerol <=> Phosphatidylserine. CDP-diacylglycerol + L-Serine <=> CMP + Phosphatidylserine (R01800, EC 2.7.8.8). Catalysed by CDP-diacylglycerol---serine O-phosphatidyltransferase: pssA (GYO_0426).
3. Phosphatidylserine <=> Phosphatidylethanolamine. Phosphatidylserine <=> Phosphatidylethanolamine + CO2 (R02055, EC 4.1.1.65). Catalysed by phosphatidylserine decarboxylase: psd (GYO_0428).

## Arginine biosynthesis, ornithine => arginine (module M00844, complete in this genome)
1. Carbamoyl phosphate + L-Ornithine <=> L-Citrulline. Carbamoyl phosphate + L-Ornithine <=> Orthophosphate + L-Citrulline (R01398, EC 2.1.3.3). Catalysed by ornithine carbamoyltransferase: argF (GYO_1429).
2. L-Citrulline + L-Aspartate <=> N-(L-Arginino)succinate. ATP + L-Citrulline + L-Aspartate <=> AMP + Diphosphate + N-(L-Arginino)succinate (R01954, EC 6.3.4.5). Catalysed by argininosuccinate synthase: argG (GYO_3189).
3. N-(L-Arginino)succinate <=> L-Arginine + Fumarate. N-(L-Arginino)succinate <=> Fumarate + L-Arginine (R01086, EC 4.3.2.1). Catalysed by argininosuccinate lyase: argH (GYO_3188).

## Kanosamine biosynthesis, glucose-6P => kanosamine (module M00877, complete in this genome)
1. D-Glucose 6-phosphate <=> 3-Dehydro-D-glucose 6-phosphate. D-Glucose 6-phosphate + NAD+ <=> 3-Dehydro-D-glucose 6-phosphate + NADH + H+ (R10519, EC 1.1.1.361). Catalysed by glucose-6-phosphate 3-dehydrogenase: GYO_1357.
2. 3-Dehydro-D-glucose 6-phosphate <=> Kanosamine 6-phosphate. Kanosamine 6-phosphate + 2-Oxoglutarate <=> 3-Dehydro-D-glucose 6-phosphate + L-Glutamate (R10698, EC 2.6.1.104). Catalysed by 3-dehydro-glucose-6-phosphate---glutamate transaminase: GYO_1359.
3. Kanosamine 6-phosphate <=> Kanosamine. Kanosamine 6-phosphate + H2O <=> Kanosamine + Orthophosphate (R10547, EC 3.1.3.92). Catalysed by kanosamine-6-phosphate phosphatase: GYO_1358.

## Lipoic acid biosynthesis, animals and bacteria, octanoyl-ACP => dihydrolipoyl-H => dihydrolipoyl-E2 (module M00883, complete in this genome)
1. Octanoyl-[acp] <=> [Glycine cleavage system H]-N6-octanoyl-L-lysine. Octanoyl-[acp] + Glycine cleavage system H <=> [Glycine cleavage system H]-N6-octanoyl-L-lysine + Acyl-carrier protein (R12428, EC 2.3.1.181). Catalysed by lipoyl(octanoyl) transferase: GYO_2713.
2. [Glycine cleavage system H]-N6-octanoyl-L-lysine <=> Dihydrolipoylprotein. [Glycine cleavage system H]-N6-octanoyl-L-lysine + [Fe-S] cluster scaffold protein carrying a [4Fe-4S]2+ cluster + 2 S-Adenosyl-L-methionine + 2 Reduced [2Fe-2S] ferredoxin + 8 H+ <=> Dihydrolipoylprotein + [Fe-S] cluster scaffold protein + 2 Hydrogen sulfide + 4 Fe2+ + 2 L-Methionine + 2 5'-Deoxyadenosine + 2 Oxidized [2Fe-2S] ferredoxin (R12424, EC 2.8.1.8). Catalysed by lipoyl synthase: lipA (GYO_3526).
3. Dihydrolipoylprotein <=> Enzyme N6-(dihydrolipoyl)lysine. Dihydrolipoylprotein + Lipoyl-carrier protein E2 <=> Glycine cleavage system H + Enzyme N6-(dihydrolipoyl)lysine (R12432, EC 2.3.1.204). Catalysed by lipoyl-[GcvH]:protein N-lipoyltransferase: GYO_4150.

## Cysteine biosynthesis, serine => cysteine (module M00021, complete in this genome)
1. L-Serine <=> O-Acetyl-L-serine. L-Serine + Acetyl-CoA <=> O-Acetyl-L-serine + CoA (R00586, EC 2.3.1.30). Catalysed by serine O-acetyltransferase: cysE (GYO_0121).
2. O-Acetyl-L-serine + Hydrogen sulfide <=> L-Cysteine. O-Acetyl-L-serine + Hydrogen sulfide <=> L-Cysteine + Acetate (R00897, EC 2.5.1.47). Catalysed by cysteine synthase: cysK (GYO_0086), GYO_3245.

## Phosphate acetyltransferase-acetate kinase pathway, acetyl-CoA => acetate (module M00579, complete in this genome)
1. Acetyl-CoA <=> Acetyl phosphate. Acetyl-CoA + Orthophosphate <=> CoA + Acetyl phosphate (R00230, EC 2.3.1.8). Catalysed by phosphate acetyltransferase: pta (GYO_4152).
2. Acetyl phosphate <=> Acetate. ATP + Acetate <=> ADP + Acetyl phosphate (R00315, EC 2.7.2.1). Catalysed by acetate kinase: ackA (GYO_3191).

## beta-Oxidation (module M00087, partly present)
1. Palmitoyl-CoA <=> trans-Hexadec-2-enoyl-CoA. Reaction R01279. No gene is listed for this step.
2. trans-Hexadec-2-enoyl-CoA <=> (S)-3-Hydroxyhexadecanoyl-CoA. (S)-3-Hydroxyhexadecanoyl-CoA <=> trans-Hexadec-2-enoyl-CoA + H2O (R04738, EC 4.2.1.17). Catalysed by enoyl-CoA hydratase: GYO_3101.
3. (S)-3-Hydroxyhexadecanoyl-CoA <=> 3-Oxopalmitoyl-CoA. (S)-3-Hydroxyhexadecanoyl-CoA + NAD+ <=> 3-Oxopalmitoyl-CoA + NADH + H+ (R04737, EC 1.1.1.35). Catalysed by 3-hydroxyacyl-CoA dehydrogenase: GYO_3586.
4. 3-Oxopalmitoyl-CoA <=> Tetradecanoyl-CoA + Acetyl-CoA. Tetradecanoyl-CoA + Acetyl-CoA <=> CoA + 3-Oxopalmitoyl-CoA (R03991, EC 2.3.1.16). Catalysed by acetyl-CoA acyltransferase: GYO_3585.
5. Tetradecanoyl-CoA <=> trans-Tetradec-2-enoyl-CoA. Reaction R03990. No gene is listed for this step.
6. trans-Tetradec-2-enoyl-CoA <=> (S)-3-Hydroxytetradecanoyl-CoA. (S)-3-Hydroxytetradecanoyl-CoA <=> trans-Tetradec-2-enoyl-CoA + H2O (R04740, EC 4.2.1.17). Catalysed by enoyl-CoA hydratase: GYO_3101.
7. (S)-3-Hydroxytetradecanoyl-CoA <=> 3-Oxotetradecanoyl-CoA. (S)-3-Hydroxytetradecanoyl-CoA + NAD+ <=> 3-Oxotetradecanoyl-CoA + NADH (R04739, EC 1.1.1.35). Catalysed by 3-hydroxyacyl-CoA dehydrogenase: GYO_3586.
8. 3-Oxotetradecanoyl-CoA <=> Lauroyl-CoA + Acetyl-CoA. Lauroyl-CoA + Acetyl-CoA <=> CoA + 3-Oxotetradecanoyl-CoA (R03858, EC 2.3.1.16). Catalysed by acetyl-CoA acyltransferase: GYO_3585.
9. Lauroyl-CoA <=> 2-trans-Dodecenoyl-CoA. Reaction R03857. No gene is listed for this step.
10. 2-trans-Dodecenoyl-CoA <=> (S)-3-Hydroxydodecanoyl-CoA. (S)-3-Hydroxydodecanoyl-CoA <=> 2-trans-Dodecenoyl-CoA + H2O (R04170, EC 4.2.1.17). Catalysed by enoyl-CoA hydratase: GYO_3101.
11. (S)-3-Hydroxydodecanoyl-CoA <=> 3-Oxododecanoyl-CoA. (S)-3-Hydroxydodecanoyl-CoA + NAD+ <=> 3-Oxododecanoyl-CoA + NADH + H+ (R04741, EC 1.1.1.35). Catalysed by 3-hydroxyacyl-CoA dehydrogenase: GYO_3586.
12. 3-Oxododecanoyl-CoA <=> Decanoyl-CoA + Acetyl-CoA. Decanoyl-CoA + Acetyl-CoA <=> CoA + 3-Oxododecanoyl-CoA (R04742, EC 2.3.1.16). Catalysed by acetyl-CoA acyltransferase: GYO_3585.
13. Decanoyl-CoA <=> trans-Dec-2-enoyl-CoA. Reaction R04754. No gene is listed for this step.
14. trans-Dec-2-enoyl-CoA <=> (S)-Hydroxydecanoyl-CoA. (S)-Hydroxydecanoyl-CoA <=> trans-Dec-2-enoyl-CoA + H2O (R04744, EC 4.2.1.17). Catalysed by enoyl-CoA hydratase: GYO_3101.
15. (S)-Hydroxydecanoyl-CoA <=> 3-Oxodecanoyl-CoA. (S)-Hydroxydecanoyl-CoA + NAD+ <=> 3-Oxodecanoyl-CoA + NADH + H+ (R04743, EC 1.1.1.35). Catalysed by 3-hydroxyacyl-CoA dehydrogenase: GYO_3586.
16. 3-Oxodecanoyl-CoA <=> Octanoyl-CoA + Acetyl-CoA. Octanoyl-CoA + Acetyl-CoA <=> CoA + 3-Oxodecanoyl-CoA (R03778, EC 2.3.1.16). Catalysed by acetyl-CoA acyltransferase: GYO_3585.
17. Octanoyl-CoA <=> trans-Oct-2-enoyl-CoA. Reaction R03777. No gene is listed for this step.
18. trans-Oct-2-enoyl-CoA <=> (S)-3-Hydroxyoctanoyl-CoA. (S)-3-Hydroxyoctanoyl-CoA <=> trans-Oct-2-enoyl-CoA + H2O (R04746, EC 4.2.1.17). Catalysed by enoyl-CoA hydratase: GYO_3101.
19. (S)-3-Hydroxyoctanoyl-CoA <=> 3-Oxooctanoyl-CoA. (S)-3-Hydroxyoctanoyl-CoA + NAD+ <=> 3-Oxooctanoyl-CoA + NADH + H+ (R04745, EC 1.1.1.35). Catalysed by 3-hydroxyacyl-CoA dehydrogenase: GYO_3586.
20. 3-Oxooctanoyl-CoA <=> Hexanoyl-CoA + Acetyl-CoA. Hexanoyl-CoA + Acetyl-CoA <=> CoA + 3-Oxooctanoyl-CoA (R04747, EC 2.3.1.16). Catalysed by acetyl-CoA acyltransferase: GYO_3585.
21. Hexanoyl-CoA <=> trans-Hex-2-enoyl-CoA. Hexanoyl-CoA + FAD <=> trans-Hex-2-enoyl-CoA + FADH2 (R04751, EC 1.3.8.1). Catalysed by butyryl-CoA dehydrogenase: GYO_4096.
22. trans-Hex-2-enoyl-CoA <=> (S)-Hydroxyhexanoyl-CoA. Reaction R04749. No gene is listed for this step.
23. (S)-Hydroxyhexanoyl-CoA <=> 3-Oxohexanoyl-CoA. (S)-Hydroxyhexanoyl-CoA + NAD+ <=> 3-Oxohexanoyl-CoA + NADH + H+ (R04748, EC 1.1.1.35). Catalysed by 3-hydroxyacyl-CoA dehydrogenase: GYO_3586.
24. 3-Oxohexanoyl-CoA <=> Butanoyl-CoA + Acetyl-CoA. Acetyl-CoA + Butanoyl-CoA <=> CoA + 3-Oxohexanoyl-CoA (R01177, EC 2.3.1.16, 2.3.1.9). Catalysed by acetyl-CoA C-acetyltransferase: GYO_1337, mmgA (GYO_2662); acetyl-CoA acyltransferase: GYO_3585.
25. Butanoyl-CoA <=> Crotonoyl-CoA. Butanoyl-CoA + FAD <=> FADH2 + Crotonoyl-CoA (R01175, EC 1.3.8.1). Catalysed by butyryl-CoA dehydrogenase: GYO_4096.
26. Crotonoyl-CoA <=> (S)-3-Hydroxybutanoyl-CoA. (S)-3-Hydroxybutanoyl-CoA <=> Crotonoyl-CoA + H2O (R03026, EC 4.2.1.150, 4.2.1.17). Catalysed by short-chain-enoyl-CoA hydratase: yngF (GYO_2190); enoyl-CoA hydratase: GYO_3101.
27. (S)-3-Hydroxybutanoyl-CoA <=> Acetoacetyl-CoA. (S)-3-Hydroxybutanoyl-CoA + NAD+ <=> Acetoacetyl-CoA + NADH + H+ (R01975, EC 1.1.1.35). Catalysed by 3-hydroxyacyl-CoA dehydrogenase: GYO_3586.
28. Acetoacetyl-CoA <=> Acetyl-CoA. 2 Acetyl-CoA <=> CoA + Acetoacetyl-CoA (R00238, EC 2.3.1.16, 2.3.1.9). Catalysed by acetyl-CoA C-acetyltransferase: GYO_1337, mmgA; acetyl-CoA acyltransferase: GYO_3585.

## Heme biosynthesis, plants and bacteria, glutamate => heme (module M00121, partly present)
1. L-Glutamate <=> L-Glutamyl-tRNA(Glu). tRNA(Glu) + L-Glutamate + ATP <=> L-Glutamyl-tRNA(Glu) + Diphosphate + AMP (R05578, EC 6.1.1.24). Catalysed by nondiscriminating glutamyl-tRNA synthetase: gltX (GYO_0118).
2. L-Glutamyl-tRNA(Glu) <=> (S)-4-Amino-5-oxopentanoate. Reaction R04109 (hemA), as in step 1 of module M00926.
3. (S)-4-Amino-5-oxopentanoate <=> 5-Aminolevulinate. Reaction R02272 (GYO_1139, GYO_3056), as in step 2 of module M00926.
4. 5-Aminolevulinate <=> Porphobilinogen. Reaction R00036 (hemB), as in step 3 of module M00926.
5. Porphobilinogen <=> Hydroxymethylbilane. Reaction R00084 (hemC), as in step 4 of module M00926.
6. Hydroxymethylbilane <=> Uroporphyrinogen III. Reaction R03165 (GYO_1531, GYO_3058, GYO_0535), as in step 5 of module M00926.
7. Uroporphyrinogen III <=> Coproporphyrinogen III. Reaction R03197 (hemE), as in step 6 of module M00926.
8. Coproporphyrinogen III <=> Protoporphyrinogen IX. Coproporphyrinogen III + 2 S-Adenosyl-L-methionine <=> Protoporphyrinogen IX + 2 CO2 + 2 L-Methionine + 2 5'-Deoxyadenosine (R06895, EC 1.3.98.3). Catalysed by oxygen-independent coproporphyrinogen III oxidase: GYO_1275, GYO_2818.
9. Protoporphyrinogen IX <=> Protoporphyrin. Protoporphyrinogen IX + 3 Oxygen <=> Protoporphyrin + 3 Hydrogen peroxide (R03222, EC 1.3.3.4). Catalysed by protoporphyrinogen/coproporphyrinogen III oxidase: hemG.
10. Protoporphyrin <=> Heme. Protoporphyrin + Fe2+ <=> Heme + 2 H+ (R00310, EC 4.98.1.1). Catalysed by protoporphyrin/coproporphyrin ferrochelatase: hemH.

## Lysine biosynthesis, succinyl-DAP pathway, aspartate => lysine (module M00016, partly present)
1. L-Aspartate <=> 4-Phospho-L-aspartate. Reaction R00480 (yclM, GYO_2032, lysC), as in step 1 of module M00525.
2. 4-Phospho-L-aspartate <=> L-Aspartate 4-semialdehyde. Reaction R02291 (asd), as in step 2 of module M00525.
3. L-Aspartate 4-semialdehyde <=> (2S,4S)-4-Hydroxy-2,3,4,5-tetrahydrodipicolinate. Reaction R10147 (GYO_0723, dapA), as in step 3 of module M00525.
4. (2S,4S)-4-Hydroxy-2,3,4,5-tetrahydrodipicolinate <=> 2,3,4,5-Tetrahydrodipicolinate. Reaction R04198 (dapB), as in step 4 of module M00525. Alternatively: Reaction R04199 (dapB), as in step 4 of module M00525.
5. 2,3,4,5-Tetrahydrodipicolinate <=> N-Succinyl-2-L-amino-6-oxoheptanedioate. Reaction R04365. No gene is listed for this step.
6. N-Succinyl-2-L-amino-6-oxoheptanedioate <=> N-Succinyl-LL-2,6-diaminoheptanedioate. N-Succinyl-LL-2,6-diaminoheptanedioate + 2-Oxoglutarate <=> N-Succinyl-2-L-amino-6-oxoheptanedioate + L-Glutamate (R04475, EC 2.6.1.17). Catalysed by acetylornithine/N-succinyldiaminopimelate aminotransferase: argD.
7. N-Succinyl-LL-2,6-diaminoheptanedioate <=> LL-2,6-Diaminoheptanedioate. N-Succinyl-LL-2,6-diaminoheptanedioate + H2O <=> Succinate + LL-2,6-Diaminoheptanedioate (R02734, EC 3.5.1.18). Catalysed by succinyl-diaminopimelate desuccinylase: GYO_3246.
8. LL-2,6-Diaminoheptanedioate <=> meso-2,6-Diaminoheptanedioate. Reaction R02735 (dapF), as in step 8 of module M00525.
9. meso-2,6-Diaminoheptanedioate <=> L-Lysine. Reaction R00451 (lysA), as in step 9 of module M00525.

## Pimeloyl-ACP biosynthesis, BioC-BioH pathway, malonyl-ACP => pimeloyl-ACP (module M00572, partly present)
1. Malonyl-[acyl-carrier protein] <=> Malonyl-[acp] methyl ester. Reaction R09543. No gene is listed for this step.
2. Malonyl-[acp] methyl ester <=> 3-Ketoglutaryl-[acp] methyl ester. Malonyl-[acp] methyl ester + Malonyl-[acyl-carrier protein] <=> 3-Ketoglutaryl-[acp] methyl ester + CO2 + Acyl-carrier protein (R10115, EC 2.3.1.179). Catalysed by 3-oxoacyl-[acyl-carrier-protein] synthase II: fabF.
3. 3-Ketoglutaryl-[acp] methyl ester <=> 3-Hydroxyglutaryl-[acp] methyl ester. 3-Ketoglutaryl-[acp] methyl ester + NADPH + H+ <=> 3-Hydroxyglutaryl-[acp] methyl ester + NADP+ (R10116, EC 1.1.1.100). Catalysed by 3-oxoacyl-[acyl-carrier protein] reductase: fabG, GYO_2042, GYO_3185, GYO_3594.
4. 3-Hydroxyglutaryl-[acp] methyl ester <=> Enoylglutaryl-[acp] methyl ester. 3-Hydroxyglutaryl-[acp] methyl ester <=> Enoylglutaryl-[acp] methyl ester + H2O (R10117, EC 4.2.1.59). Catalysed by 3-hydroxyacyl-[acyl-carrier-protein] dehydratase: fabZ.
5. Enoylglutaryl-[acp] methyl ester <=> Glutaryl-[acp] methyl ester. Enoylglutaryl-[acp] methyl ester + NADPH + H+ <=> Glutaryl-[acp] methyl ester + NADP+ (R10118, EC 1.3.1.10). Catalysed by enoyl-[acyl-carrier protein] reductase I: GYO_1477.
6. Glutaryl-[acp] methyl ester <=> 3-Ketopimeloyl-[acp] methyl ester. Glutaryl-[acp] methyl ester + Malonyl-[acyl-carrier protein] <=> 3-Ketopimeloyl-[acp] methyl ester + CO2 + Acyl-carrier protein (R10119, EC 2.3.1.179). Catalysed by 3-oxoacyl-[acyl-carrier-protein] synthase II: fabF.
7. 3-Ketopimeloyl-[acp] methyl ester <=> 3-Hydroxypimeloyl-[acp] methyl ester. 3-Ketopimeloyl-[acp] methyl ester + NADPH + H+ <=> 3-Hydroxypimeloyl-[acp] methyl ester + NADP+ (R10120, EC 1.1.1.100). Catalysed by 3-oxoacyl-[acyl-carrier protein] reductase: fabG, GYO_2042, GYO_3185, GYO_3594.
8. 3-Hydroxypimeloyl-[acp] methyl ester <=> Enoylpimeloyl-[acp] methyl ester. 3-Hydroxypimeloyl-[acp] methyl ester <=> Enoylpimeloyl-[acp] methyl ester + H2O (R10121, EC 4.2.1.59). Catalysed by 3-hydroxyacyl-[acyl-carrier-protein] dehydratase: fabZ.
9. Enoylpimeloyl-[acp] methyl ester <=> Pimeloyl-[acyl-carrier protein] methyl ester. Enoylpimeloyl-[acp] methyl ester + NADPH + H+ <=> Pimeloyl-[acyl-carrier protein] methyl ester + NADP+ (R10122, EC 1.3.1.10). Catalysed by enoyl-[acyl-carrier protein] reductase I: GYO_1477.
10. Pimeloyl-[acyl-carrier protein] methyl ester <=> Pimeloyl-[acyl-carrier protein]. Reaction R09725. No gene is listed for this step.

## Tryptophan biosynthesis, chorismate => tryptophan (module M00023, partly present)
1. Chorismate <=> Anthranilate. Chorismate + Ammonia <=> Anthranilate + Pyruvate + H2O (R00985, EC 4.1.3.27). Catalysed by anthranilate synthase component I: trpE (GYO_2495). Alternatively: Chorismate + L-Glutamine <=> Anthranilate + Pyruvate + L-Glutamate (R00986, EC 4.1.3.27). Catalysed by anthranilate synthase component I: trpE.
2. Anthranilate <=> N-(5-Phospho-D-ribosyl)anthranilate. N-(5-Phospho-D-ribosyl)anthranilate + Diphosphate <=> Anthranilate + 5-Phospho-alpha-D-ribose 1-diphosphate (R01073, EC 2.4.2.18). Catalysed by anthranilate phosphoribosyltransferase: trpD (GYO_2494).
3. N-(5-Phospho-D-ribosyl)anthranilate <=> 1-(2-Carboxyphenylamino)-1-deoxy-D-ribulose 5-phosphate (R03509, EC 5.3.1.24). Catalysed by phosphoribosylanthranilate isomerase: trpF (GYO_2492).
4. 1-(2-Carboxyphenylamino)-1-deoxy-D-ribulose 5-phosphate <=> Indoleglycerol phosphate. 1-(2-Carboxyphenylamino)-1-deoxy-D-ribulose 5-phosphate <=> Indoleglycerol phosphate + CO2 + H2O (R03508, EC 4.1.1.48). Catalysed by indole-3-glycerol phosphate synthase: trpC (GYO_2493).
5. Indoleglycerol phosphate <=> L-Tryptophan. L-Serine + Indoleglycerol phosphate <=> L-Tryptophan + D-Glyceraldehyde 3-phosphate + H2O (R02722, EC 4.2.1.20). Catalysed by tryptophan synthase alpha chain: trpA (GYO_2490); tryptophan synthase beta chain: trpB (GYO_2491).

## De novo pyrimidine biosynthesis, glutamine (+ PRPP) => UMP (module M00051, partly present)
1. L-Glutamine <=> Carbamoyl phosphate. 2 ATP + L-Glutamine + HCO3- + H2O <=> 2 ADP + Orthophosphate + L-Glutamate + Carbamoyl phosphate (R00575, EC 6.3.5.5). Catalysed by carbamoyl-phosphate synthase large subunit: GYO_1428, GYO_1901; carbamoyl-phosphate synthase small subunit: GYO_1427, GYO_1900.
2. Carbamoyl phosphate <=> N-Carbamoyl-L-aspartate. Carbamoyl phosphate + L-Aspartate <=> Orthophosphate + N-Carbamoyl-L-aspartate (R01397, EC 2.1.3.2). Catalysed by aspartate carbamoyltransferase catalytic subunit: pyrB (GYO_1898).
3. N-Carbamoyl-L-aspartate <=> (S)-Dihydroorotate. (S)-Dihydroorotate + H2O <=> N-Carbamoyl-L-aspartate (R01993, EC 3.5.2.3). Catalysed by dihydroorotase: GYO_1899.
4. (S)-Dihydroorotate <=> Orotate. (S)-Dihydroorotate + NAD+ <=> Orotate + H+ + NADH (R01869, EC 1.3.1.14). Catalysed by dihydroorotate dehydrogenase electron transfer subunit: GYO_1902; dihydroorotate dehydrogenase (NAD+) catalytic subunit: GYO_1903.
5. Orotate + 5-Phospho-alpha-D-ribose 1-diphosphate <=> Orotidine 5'-phosphate. Orotidine 5'-phosphate + Diphosphate <=> Orotate + 5-Phospho-alpha-D-ribose 1-diphosphate (R01870, EC 2.4.2.10). Catalysed by orotate phosphoribosyltransferase: pyrE (GYO_1905).
6. Orotidine 5'-phosphate <=> UMP. Orotidine 5'-phosphate <=> UMP + CO2 (R00965, EC 4.1.1.23). Catalysed by orotidine-5'-phosphate decarboxylase: pyrF (GYO_1904).

## Leucine degradation, leucine => acetoacetate + acetyl-CoA (module M00036, partly present)
1. L-Leucine <=> 4-Methyl-2-oxopentanoate. L-Leucine + 2-Oxoglutarate <=> 4-Methyl-2-oxopentanoate + L-Glutamate (R01090, EC 2.6.1.42). Catalysed by branched-chain amino acid aminotransferase: GYO_0437, GYO_4256.
2. 4-Methyl-2-oxopentanoate + Enzyme N6-(lipoyl)lysine => [Dihydrolipoyllysine-residue (2-methylpropanoyl)transferase] S-(3-methylbutanoyl)dihydrolipoyllysine. 4-Methyl-2-oxopentanoate + Thiamin diphosphate <=> 3-Methyl-1-hydroxybutyl-ThPP + CO2 (R07601, EC 1.2.4.4). Catalysed by 2-oxoisovalerate dehydrogenase E1 component subunit alpha: GYO_2650; 2-oxoisovalerate dehydrogenase E1 component subunit beta: GYO_2649. Then: 3-Methyl-1-hydroxybutyl-ThPP + Enzyme N6-(lipoyl)lysine <=> [Dihydrolipoyllysine-residue (2-methylpropanoyl)transferase] S-(3-methylbutanoyl)dihydrolipoyllysine + Thiamin diphosphate (R07602, EC 1.2.4.4). Catalysed by 2-oxoisovalerate dehydrogenase E1 component subunit alpha: GYO_2650; 2-oxoisovalerate dehydrogenase E1 component subunit beta: GYO_2649.
3. [Dihydrolipoyllysine-residue (2-methylpropanoyl)transferase] S-(3-methylbutanoyl)dihydrolipoyllysine <=> 3-Methylbutanoyl-CoA + Enzyme N6-(dihydrolipoyl)lysine. 3-Methylbutanoyl-CoA + Enzyme N6-(dihydrolipoyl)lysine <=> CoA + [Dihydrolipoyllysine-residue (2-methylpropanoyl)transferase] S-(3-methylbutanoyl)dihydrolipoyllysine (R04097, EC 2.3.1.168). Catalysed by 2-oxoisovalerate dehydrogenase E2 component (dihydrolipoyl transacylase): GYO_2648.
4. Enzyme N6-(dihydrolipoyl)lysine <=> Enzyme N6-(lipoyl)lysine. Reaction R07618 (GYO_1078, GYO_1800, GYO_2651), as in step 6 of module M00009.
5. From the product of step 3: 3-Methylbutanoyl-CoA <=> 3-Methylcrotonyl-CoA. Reaction R04095. No gene is listed for this step.
6. 3-Methylcrotonyl-CoA <=> 3-Methylglutaconyl-CoA. Reaction R04138. No gene is listed for this step.
7. 3-Methylglutaconyl-CoA <=> (S)-3-Hydroxy-3-methylglutaryl-CoA. Reaction R02085. No gene is listed for this step.
8. (S)-3-Hydroxy-3-methylglutaryl-CoA <=> Acetoacetate. (S)-3-Hydroxy-3-methylglutaryl-CoA <=> Acetyl-CoA + Acetoacetate (R01360, EC 4.1.3.4). Catalysed by hydroxymethylglutaryl-CoA lyase: yngG (GYO_2191).

## Purine degradation, xanthine => urea (module M00546, partly present)
1. Xanthine <=> Urate. Reaction R02103 (pucD, pucC, pucE), as in step 7 of module M00958.
2. Urate <=> 5-Hydroxyisourate. Urate + Oxygen + H2O <=> 5-Hydroxyisourate + Hydrogen peroxide (R02106, EC 1.7.3.3). Catalysed by urate oxidase / 2-oxo-4-hydroxy-4-carboxy-5-ureidoimidazoline decarboxylase: pucL (GYO_3538).
3. 5-Hydroxyisourate <=> 5-Hydroxy-2-oxo-4-ureido-2,5-dihydro-1H-imidazole-5-carboxylate. 5-Hydroxyisourate + H2O <=> 5-Hydroxy-2-oxo-4-ureido-2,5-dihydro-1H-imidazole-5-carboxylate (R06601, EC 3.5.2.17). Catalysed by 5-hydroxyisourate hydrolase: uraH (GYO_3539).
4. 5-Hydroxy-2-oxo-4-ureido-2,5-dihydro-1H-imidazole-5-carboxylate <=> (S)-Allantoin. 5-Hydroxy-2-oxo-4-ureido-2,5-dihydro-1H-imidazole-5-carboxylate <=> (S)-Allantoin + CO2 (R06604, EC 4.1.1.97). Catalysed by urate oxidase / 2-oxo-4-hydroxy-4-carboxy-5-ureidoimidazoline decarboxylase: pucL.
5. (S)-Allantoin <=> Allantoate. (S)-Allantoin + H2O <=> Allantoate (R02425, EC 3.5.2.5). Catalysed by allantoinase: allB (GYO_3534).
6. Allantoate <=> Urea. Reaction R02422. No gene is listed for this step.

## UDP-MurNAc biosynthesis, Fru-6P => UDP-MurNAc (module M00995, partly present)
1. D-Fructose 6-phosphate <=> D-Glucosamine 6-phosphate. L-Glutamine + D-Fructose 6-phosphate <=> L-Glutamate + D-Glucosamine 6-phosphate (R00768, EC 2.6.1.16). Catalysed by glutamine---fructose-6-phosphate transaminase (isomerizing): glmS (GYO_0375).
2. D-Glucosamine 6-phosphate <=> alpha-D-Glucosamine 1-phosphate. alpha-D-Glucosamine 1-phosphate <=> D-Glucosamine 6-phosphate (R02060, EC 5.4.2.10). Catalysed by phosphoglucosamine mutase: glmM (GYO_0374).
3. alpha-D-Glucosamine 1-phosphate <=> N-Acetyl-alpha-D-glucosamine 1-phosphate. Reaction R05332. No gene is listed for this step.
4. N-Acetyl-alpha-D-glucosamine 1-phosphate <=> UDP-N-acetyl-alpha-D-glucosamine. Reaction R00416. No gene is listed for this step.
5. UDP-N-acetyl-alpha-D-glucosamine <=> UDP-N-acetyl-3-(1-carboxyvinyl)-D-glucosamine. Phosphoenolpyruvate + UDP-N-acetyl-alpha-D-glucosamine <=> UDP-N-acetyl-3-(1-carboxyvinyl)-D-glucosamine + Orthophosphate (R00660, EC 2.5.1.7). Catalysed by UDP-N-acetylglucosamine 1-carboxyvinyltransferase: GYO_4049, GYO_4087.
6. UDP-N-acetyl-3-(1-carboxyvinyl)-D-glucosamine <=> UDP-N-acetylmuramate. UDP-N-acetylmuramate + NAD+ <=> UDP-N-acetyl-3-(1-carboxyvinyl)-D-glucosamine + NADH + H+ (R03191, EC 1.3.1.98). Catalysed by UDP-N-acetylmuramate dehydrogenase: murB (GYO_1869). Alternatively: UDP-N-acetylmuramate + NADP+ <=> UDP-N-acetyl-3-(1-carboxyvinyl)-D-glucosamine + NADPH + H+ (R03192, EC 1.3.1.98). Catalysed by UDP-N-acetylmuramate dehydrogenase: murB.

## Glucuronate degradation, glucuronate => pyruvate + glyceraldehyde-3P (module M00061, partly present)
1. D-Glucuronate <=> D-Fructuronate (R01482, EC 5.3.1.12). Catalysed by glucuronate isomerase: uxaC.
2. D-Fructuronate <=> D-Mannonate. Reaction R02454. No gene is listed for this step.
3. D-Mannonate <=> 2-Dehydro-3-deoxy-D-gluconate. D-Mannonate <=> 2-Dehydro-3-deoxy-D-gluconate + H2O (R05606, EC 4.2.1.8). Catalysed by mannonate dehydratase: uxuA (GYO_1543).
4. 2-Dehydro-3-deoxy-D-gluconate <=> 2-Dehydro-3-deoxy-6-phospho-D-gluconate. Reaction R01541 (GYO_2436), as in step 4 of module M00631.
5. 2-Dehydro-3-deoxy-6-phospho-D-gluconate <=> Pyruvate + D-Glyceraldehyde 3-phosphate. Reaction R05605 (GYO_2435), as in step 5 of module M00631.

## Phenylalanine biosynthesis, chorismate => phenylpyruvate => phenylalanine (module M00024, partly present)
1. Chorismate <=> Prephenate (R01715, EC 5.4.99.5). Catalysed by chorismate mutase: aroH (GYO_2496); chorismate mutase: GYO_3031; 3-deoxy-7-phosphoheptulonate synthase / chorismate mutase: aroA.
2. Prephenate <=> Phenylpyruvate. Prephenate <=> Phenylpyruvate + H2O + CO2 (R01373, EC 4.2.1.51). Catalysed by prephenate dehydratase: pheA (GYO_3030).
3. Phenylpyruvate <=> L-Phenylalanine. L-Phenylalanine + 2-Oxoglutarate <=> Phenylpyruvate + L-Glutamate (R00694, EC 2.6.1.1, 2.6.1.9). Catalysed by aspartate aminotransferase: aspB (GYO_2463); histidinol-phosphate aminotransferase: hisC; aspartate aminotransferase: GYO_1248.

## Tyrosine biosynthesis, chorismate => HPP => tyrosine (module M00025, partly present)
1. Chorismate <=> Prephenate. Reaction R01715 (aroH, GYO_3031, aroA), as in step 1 of module M00024.
2. Prephenate <=> 3-(4-Hydroxyphenyl)pyruvate. Prephenate + NAD+ <=> 3-(4-Hydroxyphenyl)pyruvate + CO2 + NADH + H+ (R01728, EC 1.3.1.12). Catalysed by prephenate dehydrogenase: tyrA (GYO_2488).
3. 3-(4-Hydroxyphenyl)pyruvate <=> L-Tyrosine. L-Tyrosine + 2-Oxoglutarate <=> 3-(4-Hydroxyphenyl)pyruvate + L-Glutamate (R00734, EC 2.6.1.1, 2.6.1.9). Catalysed by aspartate aminotransferase: aspB; histidinol-phosphate aminotransferase: hisC; aspartate aminotransferase: GYO_1248.

## GABA (gamma-Aminobutyrate) shunt (module M00027, partly present)
1. L-Glutamate <=> 4-Aminobutanoate. Reaction R00261. No gene is listed for this step.
2. 4-Aminobutanoate <=> Succinate semialdehyde. 4-Aminobutanoate + 2-Oxoglutarate <=> Succinate semialdehyde + L-Glutamate (R01648, EC 2.6.1.19). Catalysed by 4-aminobutyrate aminotransferase / (S)-3-amino-2-methylpropionate transaminase / 5-aminovalerate transaminase: gabT (GYO_0606).
3. Succinate semialdehyde <=> Succinate. Succinate semialdehyde + NAD+ + H2O <=> Succinate + NADH + H+ (R00713, EC 1.2.1.16). Catalysed by succinate-semialdehyde dehydrogenase / glutarate-semialdehyde dehydrogenase: GYO_0607. Alternatively: Succinate semialdehyde + NADP+ + H2O <=> Succinate + NADPH + H+ (R00714, EC 1.2.1.16, 1.2.1.79). Catalysed by succinate-semialdehyde dehydrogenase / glutarate-semialdehyde dehydrogenase: GYO_0607.

## Coenzyme M biosynthesis (module M00358, partly present)
1. Phosphoenolpyruvate <=> (2R)-O-Phospho-3-sulfolactate. (2R)-O-Phospho-3-sulfolactate <=> Sulfite + Phosphoenolpyruvate (R07476, EC 4.4.1.19). Catalysed by phosphosulfolactate synthase: yitD (GYO_1401).
